Pathway: Metabolic pathways - Bacillus subtilis subsp. natto BEST195 (part 1 of 7)
KEGG pathway bso01100
Organism: Bacillus subtilis subsp. natto BEST195 (Prokaryotes > Bacteria > Bacilli > Bacillus)
Projected from a reference pathway through KEGG orthologs, so not all of it need apply to this organism.
Class: Pathway map

## Fatty acid biosynthesis, elongation (module M00083, complete in this genome)
Step 1: Acetyl-[acyl-carrier protein] + Malonyl-[acyl-carrier protein] <=> Acetoacetyl-[acp]. Acetyl-[acyl-carrier protein] + Malonyl-[acyl-carrier protein] <=> Acetoacetyl-[acp] + CO2 + Acyl-carrier protein (R04355, EC 2.3.1.179). Catalysed by 3-oxoacyl-[acyl-carrier-protein] synthase II: fabF (BSNT_07571).
Step 2: Acetoacetyl-[acp] <=> (3R)-3-Hydroxybutanoyl-[acyl-carrier protein]. (3R)-3-Hydroxybutanoyl-[acyl-carrier protein] + NADP+ <=> Acetoacetyl-[acp] + NADPH + H+ (R04533, EC 1.1.1.100). Catalysed by 3-oxoacyl-[acyl-carrier protein] reductase: fabG (BSNT_08102), ymfI (BSNT_08201), ytkK (BSNT_09357), BSNT_09783.
Step 3: (3R)-3-Hydroxybutanoyl-[acyl-carrier protein] <=> But-2-enoyl-[acyl-carrier protein]. (3R)-3-Hydroxybutanoyl-[acyl-carrier protein] <=> But-2-enoyl-[acyl-carrier protein] + H2O (R04428, EC 4.2.1.59). Catalysed by 3-hydroxyacyl-[acyl-carrier-protein] dehydratase: ycsD (BSNT_06747), ywpB (BSNT_10287).
Step 4: But-2-enoyl-[acyl-carrier protein] <=> Butyryl-[acp]. Butyryl-[acp] + NAD+ <=> But-2-enoyl-[acyl-carrier protein] + NADH + H+ (R04429, EC 1.3.1.9). Catalysed by enoyl-[acyl-carrier protein] reductase I: fabI (BSNT_07615). Alternatively: Butyryl-[acp] + NADP+ <=> But-2-enoyl-[acyl-carrier protein] + NADPH + H+ (R04430, EC 1.3.1.10, 1.3.1.104). Catalysed by enoyl-[acyl-carrier protein] reductase I: fabI; enoyl-[acyl-carrier protein] reductase III: fabL (BSNT_07250).
Step 5: Butyryl-[acp] + Malonyl-[acyl-carrier protein] <=> 3-Oxohexanoyl-[acp]. Butyryl-[acp] + Malonyl-[acyl-carrier protein] <=> 3-Oxohexanoyl-[acp] + CO2 + Acyl-carrier protein (R04952, EC 2.3.1.179). Catalysed by 3-oxoacyl-[acyl-carrier-protein] synthase II: fabF.
Step 6: 3-Oxohexanoyl-[acp] <=> (3R)-3-Hydroxyhexanoyl-[acyl-carrier protein]. (3R)-3-Hydroxyhexanoyl-[acyl-carrier protein] + NADP+ <=> 3-Oxohexanoyl-[acp] + NADPH + H+ (R04953, EC 1.1.1.100). Catalysed by 3-oxoacyl-[acyl-carrier protein] reductase: fabG, ymfI, ytkK, BSNT_09783.
Step 7: (3R)-3-Hydroxyhexanoyl-[acyl-carrier protein] <=> trans-Hex-2-enoyl-[acp]. (3R)-3-Hydroxyhexanoyl-[acyl-carrier protein] <=> trans-Hex-2-enoyl-[acp] + H2O (R04954, EC 4.2.1.59). Catalysed by 3-hydroxyacyl-[acyl-carrier-protein] dehydratase: ycsD, ywpB.
Step 8: trans-Hex-2-enoyl-[acp] <=> Hexanoyl-[acp]. Hexanoyl-[acp] + NAD+ <=> trans-Hex-2-enoyl-[acp] + NADH + H+ (R04955, EC 1.3.1.9). Catalysed by enoyl-[acyl-carrier protein] reductase I: fabI. Alternatively: Hexanoyl-[acp] + NADP+ <=> trans-Hex-2-enoyl-[acp] + NADPH + H+ (R04956, EC 1.3.1.10, 1.3.1.104). Catalysed by enoyl-[acyl-carrier protein] reductase I: fabI; enoyl-[acyl-carrier protein] reductase III: fabL.
Step 9: Hexanoyl-[acp] + Malonyl-[acyl-carrier protein] <=> 3-Oxooctanoyl-[acp]. Hexanoyl-[acp] + Malonyl-[acyl-carrier protein] <=> 3-Oxooctanoyl-[acp] + CO2 + Acyl-carrier protein (R04957, EC 2.3.1.179). Catalysed by 3-oxoacyl-[acyl-carrier-protein] synthase II: fabF.
Step 10: 3-Oxooctanoyl-[acp] <=> (3R)-3-Hydroxyoctanoyl-[acyl-carrier protein]. (3R)-3-Hydroxyoctanoyl-[acyl-carrier protein] + NADP+ <=> 3-Oxooctanoyl-[acp] + NADPH + H+ (R04536, EC 1.1.1.100). Catalysed by 3-oxoacyl-[acyl-carrier protein] reductase: fabG, ymfI, ytkK, BSNT_09783.
Step 11: (3R)-3-Hydroxyoctanoyl-[acyl-carrier protein] <=> trans-Oct-2-enoyl-[acp]. (3R)-3-Hydroxyoctanoyl-[acyl-carrier protein] <=> trans-Oct-2-enoyl-[acp] + H2O (R04537, EC 4.2.1.59). Catalysed by 3-hydroxyacyl-[acyl-carrier-protein] dehydratase: ycsD, ywpB.
Step 12: trans-Oct-2-enoyl-[acp] <=> Octanoyl-[acp]. Octanoyl-[acp] + NAD+ <=> trans-Oct-2-enoyl-[acp] + NADH + H+ (R04958, EC 1.3.1.9). Catalysed by enoyl-[acyl-carrier protein] reductase I: fabI. Alternatively: Octanoyl-[acp] + NADP+ <=> trans-Oct-2-enoyl-[acp] + NADPH + H+ (R04959, EC 1.3.1.10, 1.3.1.104). Catalysed by enoyl-[acyl-carrier protein] reductase I: fabI; enoyl-[acyl-carrier protein] reductase III: fabL.
Step 13: Octanoyl-[acp] + Malonyl-[acyl-carrier protein] <=> 3-Oxodecanoyl-[acp]. Octanoyl-[acp] + Malonyl-[acyl-carrier protein] <=> 3-Oxodecanoyl-[acp] + CO2 + Acyl-carrier protein (R04960, EC 2.3.1.179). Catalysed by 3-oxoacyl-[acyl-carrier-protein] synthase II: fabF.
Step 14: 3-Oxodecanoyl-[acp] <=> (3R)-3-Hydroxydecanoyl-[acyl-carrier protein]. (3R)-3-Hydroxydecanoyl-[acyl-carrier protein] + NADP+ <=> 3-Oxodecanoyl-[acp] + NADPH (R04534, EC 1.1.1.100). Catalysed by 3-oxoacyl-[acyl-carrier protein] reductase: fabG, ymfI, ytkK, BSNT_09783.
Step 15: (3R)-3-Hydroxydecanoyl-[acyl-carrier protein] <=> trans-Dec-2-enoyl-[acp]. (3R)-3-Hydroxydecanoyl-[acyl-carrier protein] <=> trans-Dec-2-enoyl-[acp] + H2O (R04535, EC 4.2.1.59). Catalysed by 3-hydroxyacyl-[acyl-carrier-protein] dehydratase: ycsD, ywpB.
Step 16: trans-Dec-2-enoyl-[acp] <=> Decanoyl-[acp]. Decanoyl-[acp] + NAD+ <=> trans-Dec-2-enoyl-[acp] + NADH + H+ (R04961, EC 1.3.1.9). Catalysed by enoyl-[acyl-carrier protein] reductase I: fabI. Alternatively: Decanoyl-[acp] + NADP+ <=> trans-Dec-2-enoyl-[acp] + NADPH + H+ (R04962, EC 1.3.1.10, 1.3.1.104). Catalysed by enoyl-[acyl-carrier protein] reductase I: fabI; enoyl-[acyl-carrier protein] reductase III: fabL.
Step 17: Decanoyl-[acp] + Malonyl-[acyl-carrier protein] <=> 3-Oxododecanoyl-[acp]. Decanoyl-[acp] + Malonyl-[acyl-carrier protein] <=> 3-Oxododecanoyl-[acp] + CO2 + Acyl-carrier protein (R04963, EC 2.3.1.179). Catalysed by 3-oxoacyl-[acyl-carrier-protein] synthase II: fabF.
Step 18: 3-Oxododecanoyl-[acp] <=> (3R)-3-Hydroxydodecanoyl-[acyl-carrier protein]. (3R)-3-Hydroxydodecanoyl-[acyl-carrier protein] + NADP+ <=> 3-Oxododecanoyl-[acp] + NADPH + H+ (R04964, EC 1.1.1.100). Catalysed by 3-oxoacyl-[acyl-carrier protein] reductase: fabG, ymfI, ytkK, BSNT_09783.
Step 19: (3R)-3-Hydroxydodecanoyl-[acyl-carrier protein] <=> trans-Dodec-2-enoyl-[acp]. (3R)-3-Hydroxydodecanoyl-[acyl-carrier protein] <=> trans-Dodec-2-enoyl-[acp] + H2O (R04965, EC 4.2.1.59). Catalysed by 3-hydroxyacyl-[acyl-carrier-protein] dehydratase: ycsD, ywpB.
Step 20: trans-Dodec-2-enoyl-[acp] <=> Dodecanoyl-[acyl-carrier protein]. Dodecanoyl-[acyl-carrier protein] + NAD+ <=> trans-Dodec-2-enoyl-[acp] + NADH + H+ (R04724, EC 1.3.1.9). Catalysed by enoyl-[acyl-carrier protein] reductase I: fabI. Alternatively: Dodecanoyl-[acyl-carrier protein] + NADP+ <=> trans-Dodec-2-enoyl-[acp] + NADPH + H+ (R04725, EC 1.3.1.10, 1.3.1.104). Catalysed by enoyl-[acyl-carrier protein] reductase I: fabI; enoyl-[acyl-carrier protein] reductase III: fabL.
Step 21: Dodecanoyl-[acyl-carrier protein] + Malonyl-[acyl-carrier protein] <=> 3-Oxotetradecanoyl-[acp]. Dodecanoyl-[acyl-carrier protein] + Malonyl-[acyl-carrier protein] <=> 3-Oxotetradecanoyl-[acp] + CO2 + Acyl-carrier protein (R04726, EC 2.3.1.179). Catalysed by 3-oxoacyl-[acyl-carrier-protein] synthase II: fabF.
Step 22: 3-Oxotetradecanoyl-[acp] <=> (3R)-3-Hydroxytetradecanoyl-[acyl-carrier protein]. (3R)-3-Hydroxytetradecanoyl-[acyl-carrier protein] + NADP+ <=> 3-Oxotetradecanoyl-[acp] + NADPH + H+ (R04566, EC 1.1.1.100). Catalysed by 3-oxoacyl-[acyl-carrier protein] reductase: fabG, ymfI, ytkK, BSNT_09783.
Step 23: (3R)-3-Hydroxytetradecanoyl-[acyl-carrier protein] <=> trans-Tetradec-2-enoyl-[acp]. (3R)-3-Hydroxytetradecanoyl-[acyl-carrier protein] <=> trans-Tetradec-2-enoyl-[acp] + H2O (R04568, EC 4.2.1.59). Catalysed by 3-hydroxyacyl-[acyl-carrier-protein] dehydratase: ycsD, ywpB.
Step 24: trans-Tetradec-2-enoyl-[acp] <=> Tetradecanoyl-[acp]. Tetradecanoyl-[acp] + NAD+ <=> trans-Tetradec-2-enoyl-[acp] + NADH + H+ (R04966, EC 1.3.1.9). Catalysed by enoyl-[acyl-carrier protein] reductase I: fabI. Alternatively: Tetradecanoyl-[acp] + NADP+ <=> trans-Tetradec-2-enoyl-[acp] + NADPH + H+ (R04967, EC 1.3.1.10, 1.3.1.104). Catalysed by enoyl-[acyl-carrier protein] reductase I: fabI; enoyl-[acyl-carrier protein] reductase III: fabL.
Step 25: Tetradecanoyl-[acp] + Malonyl-[acyl-carrier protein] <=> 3-Oxohexadecanoyl-[acp]. Tetradecanoyl-[acp] + Malonyl-[acyl-carrier protein] <=> 3-Oxohexadecanoyl-[acp] + CO2 + Acyl-carrier protein (R04968, EC 2.3.1.179). Catalysed by 3-oxoacyl-[acyl-carrier-protein] synthase II: fabF.
Step 26: 3-Oxohexadecanoyl-[acp] <=> (3R)-3-Hydroxypalmitoyl-[acyl-carrier protein]. (3R)-3-Hydroxypalmitoyl-[acyl-carrier protein] + NADP+ <=> 3-Oxohexadecanoyl-[acp] + NADPH + H+ (R04543, EC 1.1.1.100). Catalysed by 3-oxoacyl-[acyl-carrier protein] reductase: fabG, ymfI, ytkK, BSNT_09783.
Step 27: (3R)-3-Hydroxypalmitoyl-[acyl-carrier protein] <=> trans-Hexadec-2-enoyl-[acp]. (3R)-3-Hydroxypalmitoyl-[acyl-carrier protein] <=> trans-Hexadec-2-enoyl-[acp] + H2O (R04544, EC 4.2.1.59). Catalysed by 3-hydroxyacyl-[acyl-carrier-protein] dehydratase: ycsD, ywpB.
Step 28: trans-Hexadec-2-enoyl-[acp] <=> Hexadecanoyl-[acp]. Hexadecanoyl-[acp] + NAD+ <=> trans-Hexadec-2-enoyl-[acp] + NADH + H+ (R04969, EC 1.3.1.9). Catalysed by enoyl-[acyl-carrier protein] reductase I: fabI. Alternatively: Hexadecanoyl-[acp] + NADP+ <=> trans-Hexadec-2-enoyl-[acp] + NADPH + H+ (R04970, EC 1.3.1.10, 1.3.1.104). Catalysed by enoyl-[acyl-carrier protein] reductase I: fabI; enoyl-[acyl-carrier protein] reductase III: fabL.

## Tetrahydrofolate biosynthesis, GTP => THF (module M00126, complete in this genome)
Step 1: GTP <=> Formamidopyrimidine nucleoside triphosphate. GTP + H2O <=> Formamidopyrimidine nucleoside triphosphate (R00428, EC 3.5.4.16). Catalysed by GTP cyclohydrolase IA: folE (BSNT_08675); GTP cyclohydrolase IB: yciA (BSNT_06663).
Step 2: Formamidopyrimidine nucleoside triphosphate <=> 2,5-Diaminopyrimidine nucleoside triphosphate. Formamidopyrimidine nucleoside triphosphate + H2O <=> 2,5-Diaminopyrimidine nucleoside triphosphate + Formate (R05046, EC 3.5.4.16). Catalysed by GTP cyclohydrolase IA: folE; GTP cyclohydrolase IB: yciA.
Step 3: 2,5-Diaminopyrimidine nucleoside triphosphate <=> 2,5-Diamino-6-(5'-triphosphoryl-3',4'-trihydroxy-2'-oxopentyl)-amino-4-oxopyrimidine (R05048, EC 3.5.4.16). Catalysed by GTP cyclohydrolase IA: folE; GTP cyclohydrolase IB: yciA.
Step 4: 2,5-Diamino-6-(5'-triphosphoryl-3',4'-trihydroxy-2'-oxopentyl)-amino-4-oxopyrimidine <=> 7,8-Dihydroneopterin 3'-triphosphate. 7,8-Dihydroneopterin 3'-triphosphate + H2O <=> 2,5-Diamino-6-(5'-triphosphoryl-3',4'-trihydroxy-2'-oxopentyl)-amino-4-oxopyrimidine (R04639, EC 3.5.4.16). Catalysed by GTP cyclohydrolase IA: folE; GTP cyclohydrolase IB: yciA.
Step 5: 7,8-Dihydroneopterin 3'-triphosphate <=> Dihydroneopterin phosphate. Reaction R04638. No gene is listed for this step.
Step 6: Dihydroneopterin phosphate <=> 7,8-Dihydroneopterin. Reaction R04621. No gene is listed for this step.
  Alternative to steps 5-6: 7,8-Dihydroneopterin 3'-triphosphate <=> 7,8-Dihydroneopterin. 7,8-Dihydroneopterin 3'-triphosphate + 3 H2O <=> 7,8-Dihydroneopterin + 3 Orthophosphate (R04620, EC 3.1.3.1). Catalysed by alkaline phosphatase: phoB (BSNT_06937), phoA (BSNT_07373); alkaline phosphatase D: phoD (BSNT_06577).
Step 7: 7,8-Dihydroneopterin <=> 6-(Hydroxymethyl)-7,8-dihydropterin. 7,8-Dihydroneopterin <=> Glycolaldehyde + 6-(Hydroxymethyl)-7,8-dihydropterin (R03504, EC 4.1.2.25). Catalysed by 7,8-dihydroneopterin aldolase/epimerase/oxygenase: folB (BSNT_06351).
Step 8: 6-(Hydroxymethyl)-7,8-dihydropterin <=> 6-Hydroxymethyl-7,8-dihydropterin diphosphate. ATP + 6-(Hydroxymethyl)-7,8-dihydropterin <=> AMP + 6-Hydroxymethyl-7,8-dihydropterin diphosphate (R03503, EC 2.7.6.3). Catalysed by 2-amino-4-hydroxy-6-hydroxymethyldihydropteridine diphosphokinase: folK (BSNT_06352).
Step 9: From the product of step 7: 6-(Hydroxymethyl)-7,8-dihydropterin <=> Dihydropteroate. 6-(Hydroxymethyl)-7,8-dihydropterin + 4-Aminobenzoate <=> Dihydropteroate + H2O (R03066, EC 2.5.1.15). Catalysed by dihydropteroate synthase: sul (BSNT_06350).
Step 10: From the product of step 8: 6-Hydroxymethyl-7,8-dihydropterin diphosphate <=> Dihydropteroate. 6-Hydroxymethyl-7,8-dihydropterin diphosphate + 4-Aminobenzoate <=> Diphosphate + Dihydropteroate (R03067, EC 2.5.1.15). Catalysed by dihydropteroate synthase: sul.
Step 11: Dihydropteroate <=> Dihydrofolate. ATP + Dihydropteroate + L-Glutamate <=> ADP + Orthophosphate + Dihydrofolate (R02237, EC 6.3.2.12, 6.3.2.17). Catalysed by dihydrofolate synthase / folylpolyglutamate synthase: folC (BSNT_09212).
Step 12: Dihydrofolate <=> Tetrahydrofolate. Tetrahydrofolate + NAD+ <=> Dihydrofolate + NADH + H+ (R00936, EC 1.5.1.3). Catalysed by dihydrofolate reductase: dfrA (BSNT_08571). Alternatively: Tetrahydrofolate + NADP+ <=> Dihydrofolate + NADPH + H+ (R00939, EC 1.5.1.3). Catalysed by dihydrofolate reductase: dfrA.

## De novo purine biosynthesis, PRPP + glutamine => IMP (module M00048, complete in this genome)
Step 1: 5-Phospho-alpha-D-ribose 1-diphosphate + L-Glutamine <=> 5-Phosphoribosylamine. 5-Phosphoribosylamine + Diphosphate + L-Glutamate <=> L-Glutamine + 5-Phospho-alpha-D-ribose 1-diphosphate + H2O (R01072, EC 2.4.2.14). Catalysed by amidophosphoribosyltransferase: purF (BSNT_07024).
Step 2: 5-Phosphoribosylamine <=> 5'-Phosphoribosylglycinamide. ATP + 5-Phosphoribosylamine + Glycine <=> ADP + Orthophosphate + 5'-Phosphoribosylglycinamide (R04144, EC 6.3.4.13). Catalysed by phosphoribosylamine---glycine ligase: purD (BSNT_07029).
Step 3: 5'-Phosphoribosylglycinamide <=> 5'-Phosphoribosyl-N-formylglycinamide. 10-Formyltetrahydrofolate + 5'-Phosphoribosylglycinamide <=> Tetrahydrofolate + 5'-Phosphoribosyl-N-formylglycinamide (R04325, EC 2.1.2.2). Catalysed by phosphoribosylglycinamide formyltransferase 1: purN (BSNT_07027). Alternatively: Formate + ATP + 5'-Phosphoribosylglycinamide <=> ADP + Orthophosphate + 5'-Phosphoribosyl-N-formylglycinamide (R06974, EC 6.3.1.21). Catalysed by phosphoribosylglycinamide formyltransferase 2: purT (BSNT_06530).
Step 4: 5'-Phosphoribosyl-N-formylglycinamide <=> 2-(Formamido)-N1-(5'-phosphoribosyl)acetamidine. ATP + 5'-Phosphoribosyl-N-formylglycinamide + L-Glutamine + H2O <=> ADP + Orthophosphate + 2-(Formamido)-N1-(5'-phosphoribosyl)acetamidine + L-Glutamate (R04463, EC 6.3.5.3). Catalysed by phosphoribosylformylglycinamidine synthase subunit PurS: purS (BSNT_07021); phosphoribosylformylglycinamidine synthase subunit PurQ / glutaminase: purQ (BSNT_07022); phosphoribosylformylglycinamidine synthase subunit PurL: purL (BSNT_07023).
Step 5: 2-(Formamido)-N1-(5'-phosphoribosyl)acetamidine <=> Aminoimidazole ribotide. ATP + 2-(Formamido)-N1-(5'-phosphoribosyl)acetamidine <=> ADP + Orthophosphate + Aminoimidazole ribotide (R04208, EC 6.3.3.1). Catalysed by phosphoribosylformylglycinamidine cyclo-ligase: purM (BSNT_07026).
Step 6: Aminoimidazole ribotide <=> 5-Carboxyamino-1-(5-phospho-D-ribosyl)imidazole. ATP + Aminoimidazole ribotide + HCO3- <=> ADP + Orthophosphate + 5-Carboxyamino-1-(5-phospho-D-ribosyl)imidazole (R07404, EC 6.3.4.18). Catalysed by 5-(carboxyamino)imidazole ribonucleotide synthase: purK (BSNT_07018).
Step 7: 5-Carboxyamino-1-(5-phospho-D-ribosyl)imidazole <=> 1-(5-Phospho-D-ribosyl)-5-amino-4-imidazolecarboxylate (R07405, EC 5.4.99.18). Catalysed by 5-(carboxyamino)imidazole ribonucleotide mutase: purE (BSNT_07017).
Step 8: 1-(5-Phospho-D-ribosyl)-5-amino-4-imidazolecarboxylate <=> 1-(5'-Phosphoribosyl)-5-amino-4-(N-succinocarboxamide)-imidazole. ATP + 1-(5-Phospho-D-ribosyl)-5-amino-4-imidazolecarboxylate + L-Aspartate <=> ADP + Orthophosphate + 1-(5'-Phosphoribosyl)-5-amino-4-(N-succinocarboxamide)-imidazole (R04591, EC 6.3.2.6). Catalysed by phosphoribosylaminoimidazole-succinocarboxamide synthase: purC (BSNT_07020).
Step 9: 1-(5'-Phosphoribosyl)-5-amino-4-(N-succinocarboxamide)-imidazole <=> 1-(5'-Phosphoribosyl)-5-amino-4-imidazolecarboxamide. 1-(5'-Phosphoribosyl)-5-amino-4-(N-succinocarboxamide)-imidazole <=> Fumarate + 1-(5'-Phosphoribosyl)-5-amino-4-imidazolecarboxamide (R04559, EC 4.3.2.2). Catalysed by adenylosuccinate lyase: purB (BSNT_07019).
Step 10: 1-(5'-Phosphoribosyl)-5-amino-4-imidazolecarboxamide <=> 1-(5'-Phosphoribosyl)-5-formamido-4-imidazolecarboxamide. 10-Formyltetrahydrofolate + 1-(5'-Phosphoribosyl)-5-amino-4-imidazolecarboxamide <=> Tetrahydrofolate + 1-(5'-Phosphoribosyl)-5-formamido-4-imidazolecarboxamide (R04560, EC 2.1.2.3). Catalysed by phosphoribosylaminoimidazolecarboxamide formyltransferase / IMP cyclohydrolase: purH (BSNT_07028).
Step 11: 1-(5'-Phosphoribosyl)-5-formamido-4-imidazolecarboxamide <=> IMP. IMP + H2O <=> 1-(5'-Phosphoribosyl)-5-formamido-4-imidazolecarboxamide (R01127, EC 3.5.4.10). Catalysed by phosphoribosylaminoimidazolecarboxamide formyltransferase / IMP cyclohydrolase: purH.

## Pentose phosphate pathway (Pentose phosphate cycle) (module M00004, complete in this genome)
Step 1: beta-D-Glucose 6-phosphate <=> D-Glucono-1,5-lactone 6-phosphate. beta-D-Glucose 6-phosphate + NADP+ <=> D-Glucono-1,5-lactone 6-phosphate + NADPH + H+ (R02736, EC 1.1.1.363, 1.1.1.49). Catalysed by glucose-6-phosphate 1-dehydrogenase: zwf (BSNT_08814). Alternatively: beta-D-Glucose 6-phosphate + NAD+ <=> D-Glucono-1,5-lactone 6-phosphate + NADH + H+ (R10907, EC 1.1.1.363). Catalysed by glucose-6-phosphate 1-dehydrogenase: zwf.
Step 2: D-Glucono-1,5-lactone 6-phosphate <=> 6-Phospho-D-gluconate. D-Glucono-1,5-lactone 6-phosphate + H2O <=> 6-Phospho-D-gluconate (R02035, EC 3.1.1.31). Catalysed by 6-phosphogluconolactonase: ykgB (BSNT_07786).
Step 3: 6-Phospho-D-gluconate <=> D-Ribulose 5-phosphate. 6-Phospho-D-gluconate + NADP+ <=> D-Ribulose 5-phosphate + CO2 + NADPH + H+ (R01528, EC 1.1.1.44). Catalysed by 6-phosphogluconate dehydrogenase: yqjI (BSNT_08815), yqeC (BSNT_09020), gntZ (BSNT_10696). Alternatively: 6-Phospho-D-gluconate + NAD+ <=> D-Ribulose 5-phosphate + CO2 + NADH + H+ (R10221, EC 1.1.1.343). Catalysed by 6-phosphogluconate dehydrogenase: yqjI, yqeC, gntZ.
Step 4: D-Ribulose 5-phosphate <=> D-Xylulose 5-phosphate (R01529, EC 5.1.3.1). Catalysed by ribulose-phosphate 3-epimerase: rpe (BSNT_08091).
Step 5: From the product of step 3: D-Ribulose 5-phosphate <=> D-Ribose 5-phosphate. D-Ribose 5-phosphate <=> D-Ribulose 5-phosphate (R01056, EC 5.3.1.6). Catalysed by ribose 5-phosphate isomerase B: rpiB (BSNT_10346).
Step 6: D-Ribose 5-phosphate + D-Xylulose 5-phosphate <=> Sedoheptulose 7-phosphate + D-Glyceraldehyde 3-phosphate. Sedoheptulose 7-phosphate + D-Glyceraldehyde 3-phosphate <=> D-Ribose 5-phosphate + D-Xylulose 5-phosphate (R01641, EC 2.2.1.1). Catalysed by transketolase: tkt (BSNT_08370).
Step 7: Sedoheptulose 7-phosphate + D-Glyceraldehyde 3-phosphate <=> D-Erythrose 4-phosphate + D-Fructose 6-phosphate (R08575, EC 2.2.1.2). Catalysed by transaldolase: ywjH (BSNT_10367).
Step 8: D-Erythrose 4-phosphate + D-Xylulose 5-phosphate <=> D-Fructose 6-phosphate + D-Glyceraldehyde 3-phosphate. D-Fructose 6-phosphate + D-Glyceraldehyde 3-phosphate <=> D-Erythrose 4-phosphate + D-Xylulose 5-phosphate (R01067, EC 2.2.1.1). Catalysed by transketolase: tkt.
Step 9: D-Fructose 6-phosphate <=> alpha-D-Glucose 6-phosphate. alpha-D-Glucose 6-phosphate <=> D-Fructose 6-phosphate (R13199, EC 5.3.1.9). Catalysed by glucose-6-phosphate isomerase: pgi (BSNT_09596).
Step 10: alpha-D-Glucose 6-phosphate <=> beta-D-Glucose 6-phosphate (R02739, EC 5.3.1.9). Catalysed by glucose-6-phosphate isomerase: pgi.

## Citrate cycle (TCA cycle, Krebs cycle) (module M00009, complete in this genome)
Step 1: Acetyl-CoA + Oxaloacetate <=> Citrate. Citrate + CoA <=> Acetyl-CoA + H2O + Oxaloacetate (R00351, EC 2.3.3.1, 2.3.3.5). Catalysed by citrate synthase: citA (BSNT_07376), mmgD (BSNT_08846); 2-methylcitrate synthase: citZ (BSNT_09335).
Step 2: Citrate <=> Isocitrate. Citrate <=> cis-Aconitate + H2O (R01325, EC 4.2.1.3). Catalysed by aconitate hydratase A / 2-methylisocitrate dehydratase: citB (BSNT_08380). Then: Isocitrate <=> cis-Aconitate + H2O (R01900, EC 4.2.1.3). Catalysed by aconitate hydratase A / 2-methylisocitrate dehydratase: citB. Alternatively: Citrate <=> Isocitrate (R01324, EC 4.2.1.3). Catalysed by aconitate hydratase A / 2-methylisocitrate dehydratase: citB.
Step 3: Isocitrate <=> 2-Oxoglutarate. Isocitrate + NADP+ <=> Oxalosuccinate + NADPH + H+ (R01899, EC 1.1.1.42). Catalysed by isocitrate dehydrogenase: icd (BSNT_09334). Then: Oxalosuccinate <=> 2-Oxoglutarate + CO2 (R00268, EC 1.1.1.42). Catalysed by isocitrate dehydrogenase: icd. Alternatively: Isocitrate + NADP+ <=> 2-Oxoglutarate + CO2 + NADPH + H+ (R00267, EC 1.1.1.42). Catalysed by isocitrate dehydrogenase: icd.
Step 4: 2-Oxoglutarate + Enzyme N6-(lipoyl)lysine => [Dihydrolipoyllysine-residue succinyltransferase] S-succinyldihydrolipoyllysine. 2-Oxoglutarate + Thiamin diphosphate <=> 3-Carboxy-1-hydroxypropyl-ThPP + CO2 (R00621, EC 1.2.4.2). Catalysed by 2-oxoglutarate dehydrogenase E1 component: kgd (BSNT_08500). Then: 3-Carboxy-1-hydroxypropyl-ThPP + Enzyme N6-(lipoyl)lysine <=> [Dihydrolipoyllysine-residue succinyltransferase] S-succinyldihydrolipoyllysine + Thiamin diphosphate (R03316, EC 1.2.4.2). Catalysed by 2-oxoglutarate dehydrogenase E1 component: kgd. Alternatively: 2-Oxoglutarate + Enzyme N6-(lipoyl)lysine <=> [Dihydrolipoyllysine-residue succinyltransferase] S-succinyldihydrolipoyllysine + CO2 (R01700, EC 1.2.4.2). Catalysed by 2-oxoglutarate dehydrogenase E1 component: kgd.
Step 5: [Dihydrolipoyllysine-residue succinyltransferase] S-succinyldihydrolipoyllysine => Succinyl-CoA + Enzyme N6-(dihydrolipoyl)lysine. Succinyl-CoA + Enzyme N6-(dihydrolipoyl)lysine <=> CoA + [Dihydrolipoyllysine-residue succinyltransferase] S-succinyldihydrolipoyllysine (R02570, EC 2.3.1.61). Catalysed by 2-oxoglutarate dehydrogenase E2 component (dihydrolipoamide succinyltransferase): odhB (BSNT_08499).
Step 6: Enzyme N6-(dihydrolipoyl)lysine <=> Enzyme N6-(lipoyl)lysine. Enzyme N6-(dihydrolipoyl)lysine + NAD+ <=> Enzyme N6-(lipoyl)lysine + NADH + H+ (R07618, EC 1.8.1.4). Catalysed by dihydrolipoyl dehydrogenase: acoL (BSNT_07186), pdhD (BSNT_07962), lpdV (BSNT_08838).
Step 7: Succinyl-CoA <=> Succinate. ATP + Succinate + CoA <=> ADP + Orthophosphate + Succinyl-CoA (R00405, EC 6.2.1.5). Catalysed by succinyl-CoA synthetase alpha subunit: sucD (BSNT_08121); succinyl-CoA synthetase beta subunit: sucC (BSNT_08120).
Step 8: Succinate <=> Fumarate. Quinone + Succinate <=> Hydroquinone + Fumarate (R02164, EC 1.3.5.1). Catalysed by succinate dehydrogenase flavoprotein subunit: sdhA (BSNT_09263); succinate dehydrogenase iron-sulfur subunit: sdhB (BSNT_09262); succinate dehydrogenase cytochrome b subunit: sdhC (BSNT_09264).
Step 9: Fumarate <=> (S)-Malate. (S)-Malate <=> Fumarate + H2O (R01082, EC 4.2.1.2). Catalysed by fumarate hydratase, class II: fumC (BSNT_09026), fumC (BSNT_09811).
Step 10: (S)-Malate <=> Oxaloacetate. (S)-Malate + NAD+ <=> Oxaloacetate + NADH + H+ (R00342, EC 1.1.1.37). Catalysed by malate dehydrogenase: mdh (BSNT_09333).

## Valine/isoleucine biosynthesis, pyruvate => valine / 2-oxobutanoate => isoleucine (module M00019, complete in this genome)
Step 1: Pyruvate <=> (S)-2-Acetolactate. (S)-2-Acetolactate + CO2 <=> 2 Pyruvate (R00226, EC 2.2.1.6). Catalysed by acetolactate synthase I/II/III large subunit: ilvB (BSNT_09237), alsS (BSNT_10245); acetolactate synthase I/III small subunit: ilvH (BSNT_09236).
Step 2: (S)-2-Acetolactate <=> 3-Hydroxy-3-methyl-2-oxobutanoic acid (R05071, EC 1.1.1.86). Catalysed by ketol-acid reductoisomerase: ilvC (BSNT_09235).
Step 3: 3-Hydroxy-3-methyl-2-oxobutanoic acid => (R)-2,3-Dihydroxy-3-methylbutanoate. (R)-2,3-Dihydroxy-3-methylbutanoate + NADP+ <=> 3-Hydroxy-3-methyl-2-oxobutanoic acid + NADPH + H+ (R04440, EC 1.1.1.86). Catalysed by ketol-acid reductoisomerase: ilvC.
  Alternative to steps 2-3: (S)-2-Acetolactate => (R)-2,3-Dihydroxy-3-methylbutanoate. (R)-2,3-Dihydroxy-3-methylbutanoate + NADP+ <=> (S)-2-Acetolactate + NADPH + H+ (R04439, EC 1.1.1.86). Catalysed by ketol-acid reductoisomerase: ilvC.
Step 4: (R)-2,3-Dihydroxy-3-methylbutanoate <=> 3-Methyl-2-oxobutanoic acid. (R)-2,3-Dihydroxy-3-methylbutanoate <=> 3-Methyl-2-oxobutanoic acid + H2O (R04441, EC 4.2.1.9). Catalysed by dihydroxy-acid dehydratase: ilvD (BSNT_08576).
Step 5: 3-Methyl-2-oxobutanoic acid <=> L-Valine. L-Valine + 2-Oxoglutarate <=> 3-Methyl-2-oxobutanoic acid + L-Glutamate (R01214, EC 2.6.1.42). Catalysed by branched-chain amino acid aminotransferase: ybgE (BSNT_06547), ywaA (BSNT_10523).
Step 6: New starting compound: 2-Oxobutanoate <=> (S)-2-Aceto-2-hydroxybutanoate. Pyruvate + 2-Oxobutanoate <=> (S)-2-Aceto-2-hydroxybutanoate + CO2 (R08648, EC 2.2.1.6). Catalysed by acetolactate synthase I/II/III large subunit: ilvB, alsS; acetolactate synthase I/III small subunit: ilvH.
Step 7: (S)-2-Aceto-2-hydroxybutanoate <=> (R)-3-Hydroxy-3-methyl-2-oxopentanoate (R05069, EC 1.1.1.86). Catalysed by ketol-acid reductoisomerase: ilvC.
Step 8: (R)-3-Hydroxy-3-methyl-2-oxopentanoate => (R)-2,3-Dihydroxy-3-methylpentanoate. (R)-2,3-Dihydroxy-3-methylpentanoate + NADP+ <=> (R)-3-Hydroxy-3-methyl-2-oxopentanoate + NADPH + H+ (R05068, EC 1.1.1.86). Catalysed by ketol-acid reductoisomerase: ilvC.
Step 9: (R)-2,3-Dihydroxy-3-methylpentanoate <=> (S)-3-Methyl-2-oxopentanoic acid. (R)-2,3-Dihydroxy-3-methylpentanoate <=> (S)-3-Methyl-2-oxopentanoic acid + H2O (R05070, EC 4.2.1.9). Catalysed by dihydroxy-acid dehydratase: ilvD.
Step 10: (S)-3-Methyl-2-oxopentanoic acid <=> L-Isoleucine. L-Isoleucine + 2-Oxoglutarate <=> (S)-3-Methyl-2-oxopentanoic acid + L-Glutamate (R02199, EC 2.6.1.42). Catalysed by branched-chain amino acid aminotransferase: ybgE, ywaA.

## Methionine salvage pathway (module M00034, complete in this genome)
Step 1: L-Methionine <=> S-Adenosyl-L-methionine. Orthophosphate + Diphosphate + S-Adenosyl-L-methionine <=> ATP + L-Methionine + H2O (R00177, EC 2.5.1.6). Catalysed by S-adenosylmethionine synthetase: metK (BSNT_09478).
Step 2: S-Adenosyl-L-methionine <=> S-Adenosylmethioninamine. S-Adenosyl-L-methionine + H+ <=> S-Adenosylmethioninamine + CO2 (R00178, EC 4.1.1.50). Catalysed by S-adenosylmethionine decarboxylase: speD (BSNT_09320).
Step 3: S-Adenosylmethioninamine <=> 5'-Methylthioadenosine. S-Adenosylmethioninamine + Putrescine <=> 5'-Methylthioadenosine + Spermidine (R01920, EC 2.5.1.16). Catalysed by spermidine synthase: speE (BSNT_10406).
Step 4: 5'-Methylthioadenosine <=> 5-Methylthio-D-ribose. 5'-Methylthioadenosine + H2O <=> Adenine + 5-Methylthio-D-ribose (R01401, EC 3.2.2.9). Catalysed by adenosylhomocysteine nucleosidase: mtn (BSNT_09121).
Step 5: 5-Methylthio-D-ribose <=> S-Methyl-5-thio-D-ribose 1-phosphate. ATP + 5-Methylthio-D-ribose <=> ADP + S-Methyl-5-thio-D-ribose 1-phosphate (R04143, EC 2.7.1.100). Catalysed by 5-methylthioribose kinase: mtnK (BSNT_07847).
  Alternative to steps 4-5: 5'-Methylthioadenosine <=> S-Methyl-5-thio-D-ribose 1-phosphate. 5'-Methylthioadenosine + Orthophosphate <=> Adenine + S-Methyl-5-thio-D-ribose 1-phosphate (R01402, EC 2.4.2.28). Catalysed by purine-nucleoside/S-methyl-5'-thioadenosine phosphorylase / adenosine deaminase: ylmD (BSNT_08048).
Step 6: S-Methyl-5-thio-D-ribose 1-phosphate <=> S-Methyl-5-thio-D-ribulose 1-phosphate (R04420, EC 5.3.1.23). Catalysed by methylthioribose-1-phosphate isomerase: mtnA (BSNT_07846).
Step 7: S-Methyl-5-thio-D-ribulose 1-phosphate <=> 2,3-Diketo-5-methylthiopentyl-1-phosphate. S-Methyl-5-thio-D-ribulose 1-phosphate <=> 2,3-Diketo-5-methylthiopentyl-1-phosphate + H2O (R07392, EC 4.2.1.109). Catalysed by methylthioribulose-1-phosphate dehydratase: mtnB (BSNT_07852).
Step 8: 2,3-Diketo-5-methylthiopentyl-1-phosphate <=> 2-Hydroxy-3-keto-5-methylthiopentenyl-1-phosphate (R07393, EC 5.3.2.5). Catalysed by 2,3-diketo-5-methylthiopentyl-1-phosphate enolase: mtnW (BSNT_07850).
Step 9: 2-Hydroxy-3-keto-5-methylthiopentenyl-1-phosphate <=> 1,2-Dihydroxy-5-(methylthio)pent-1-en-3-one. 2-Hydroxy-3-keto-5-methylthiopentenyl-1-phosphate + H2O <=> 1,2-Dihydroxy-5-(methylthio)pent-1-en-3-one + Orthophosphate (R07394, EC 3.1.3.87). Catalysed by 2-hydroxy-3-keto-5-methylthiopentenyl-1-phosphate phosphatase: mtnX (BSNT_07851).
Step 10: 1,2-Dihydroxy-5-(methylthio)pent-1-en-3-one <=> 4-Methylthio-2-oxobutanoic acid. 1,2-Dihydroxy-5-(methylthio)pent-1-en-3-one + Oxygen <=> 4-Methylthio-2-oxobutanoic acid + Formate (R07364, EC 1.13.11.54). Catalysed by 1,2-dihydroxy-3-keto-5-methylthiopentene dioxygenase: ykrZ (BSNT_07853).
Step 11: 4-Methylthio-2-oxobutanoic acid => L-Methionine. L-Glutamine + 4-Methylthio-2-oxobutanoic acid <=> 2-Oxoglutaramate + L-Methionine (R12507, EC 2.6.1.117). Catalysed by L-glutamine---4-(methylsulfanyl)-2-oxobutanoate aminotransferase: ykrV (BSNT_07849).

## Glycolysis (Embden-Meyerhof pathway), glucose => pyruvate (module M00001, complete in this genome)
Step 1: alpha-D-Glucose <=> alpha-D-Glucose 6-phosphate. ATP + alpha-D-Glucose <=> ADP + alpha-D-Glucose 6-phosphate (R01786, EC 2.7.1.2). Catalysed by glucokinase: glcK (BSNT_08927).
Step 2: alpha-D-Glucose 6-phosphate <=> D-Fructose 6-phosphate. Reaction R13199 (pgi), as in step 9 of module M00004.
Step 3: D-Fructose 6-phosphate <=> D-Fructose 1,6-bisphosphate. ATP + D-Fructose 6-phosphate <=> ADP + D-Fructose 1,6-bisphosphate (R00756, EC 2.7.1.11). Catalysed by 6-phosphofructokinase 1: pfkA (BSNT_09342).
Step 4: D-Fructose 1,6-bisphosphate <=> Glycerone phosphate + D-Glyceraldehyde 3-phosphate (R01068, EC 4.1.2.13). Catalysed by fructose-bisphosphate aldolase, class II: fbaA (BSNT_10368).
Step 5: Glycerone phosphate <=> D-Glyceraldehyde 3-phosphate. D-Glyceraldehyde 3-phosphate <=> Glycerone phosphate (R01015, EC 5.3.1.1). Catalysed by triosephosphate isomerase (TIM): tpiA (BSNT_09970).
Step 6: D-Glyceraldehyde 3-phosphate <=> 3-Phospho-D-glyceroyl phosphate. D-Glyceraldehyde 3-phosphate + Orthophosphate + NAD+ <=> 3-Phospho-D-glyceroyl phosphate + NADH + H+ (R01061, EC 1.2.1.12, 1.2.1.59). Catalysed by glyceraldehyde 3-phosphate dehydrogenase (phosphorylating): gapA (BSNT_09972); glyceraldehyde-3-phosphate dehydrogenase (NAD(P)+) (phosphorylating): gapB (BSNT_09321). Alternatively: D-Glyceraldehyde 3-phosphate + Orthophosphate + NADP+ <=> 3-Phospho-D-glyceroyl phosphate + NADPH + H+ (R01063, EC 1.2.1.59). Catalysed by glyceraldehyde-3-phosphate dehydrogenase (NAD(P)+) (phosphorylating): gapB.
Step 7: 3-Phospho-D-glyceroyl phosphate <=> 3-Phospho-D-glycerate. ATP + 3-Phospho-D-glycerate <=> ADP + 3-Phospho-D-glyceroyl phosphate (R01512, EC 2.7.2.3). Catalysed by phosphoglycerate kinase: pgk (BSNT_09971).
Step 8: 3-Phospho-D-glycerate <=> 2-Phospho-D-glycerate. 2-Phospho-D-glycerate <=> 3-Phospho-D-glycerate (R01518, EC 5.4.2.12). Catalysed by 2,3-bisphosphoglycerate-independent phosphoglycerate mutase: pgm (BSNT_09969).
Step 9: 2-Phospho-D-glycerate <=> Phosphoenolpyruvate. 2-Phospho-D-glycerate <=> Phosphoenolpyruvate + H2O (R00658, EC 4.2.1.11). Catalysed by enolase 1/2/3: eno (BSNT_09968).
Step 10: Phosphoenolpyruvate <=> Pyruvate. ATP + Pyruvate <=> ADP + Phosphoenolpyruvate (R00200, EC 2.7.1.40). Catalysed by pyruvate kinase: pyk (BSNT_09341).

## Histidine biosynthesis, PRPP => histidine (module M00026, complete in this genome)
Step 1: 5-Phospho-alpha-D-ribose 1-diphosphate <=> 1-(5-Phospho-D-ribosyl)-ATP. 1-(5-Phospho-D-ribosyl)-ATP + Diphosphate <=> ATP + 5-Phospho-alpha-D-ribose 1-diphosphate (R01071, EC 2.4.2.17). Catalysed by ATP phosphoribosyltransferase: hisG (BSNT_10119); ATP phosphoribosyltransferase regulatory subunit: hisZ (BSNT_10120).
Step 2: 1-(5-Phospho-D-ribosyl)-ATP <=> Phosphoribosyl-AMP. 1-(5-Phospho-D-ribosyl)-ATP + H2O <=> Phosphoribosyl-AMP + Diphosphate (R04035, EC 3.6.1.31). Catalysed by phosphoribosyl-AMP cyclohydrolase / phosphoribosyl-ATP pyrophosphohydrolase: hisI (BSNT_10113).
Step 3: Phosphoribosyl-AMP <=> 5-(5-Phospho-D-ribosylaminoformimino)-1-(5-phosphoribosyl)-imidazole-4-carboxamide. Phosphoribosyl-AMP + H2O <=> 5-(5-Phospho-D-ribosylaminoformimino)-1-(5-phosphoribosyl)-imidazole-4-carboxamide (R04037, EC 3.5.4.19). Catalysed by phosphoribosyl-AMP cyclohydrolase / phosphoribosyl-ATP pyrophosphohydrolase: hisI.
Step 4: 5-(5-Phospho-D-ribosylaminoformimino)-1-(5-phosphoribosyl)-imidazole-4-carboxamide <=> N-(5'-Phospho-D-1'-ribulosylformimino)-5-amino-1-(5''-phospho-D-ribosyl)-4-imidazolecarboxamide (R04640, EC 5.3.1.16). Catalysed by phosphoribosylformimino-5-aminoimidazole carboxamide ribotide isomerase: hisA (BSNT_10115).
